One subsystem of Path2Models BMID000000142032, a genome-scale metabolic model of Rhodobacter sphaeroides (strain ATCC 17025 / ATH 2.4.3): 69 reactions and 88 genes.
The model assigns no subsystems; reactions are grouped by the KEGG pathway of their KEGG reaction, so a group may be only a fragment of its pathway. Arrows are two-way because the pipeline did not curate directions.

reaction | equation | compartment | EC | gene rule | PMID
succinyl-CoA:glycine C-succinyltransferase (decarboxylating) | H(+) + glycine + succinyl-CoA(5-) ⇌ CoA + CO(2) + 5-aminolevulinate | intracellular | 2.3.1.37 | Rsph17025_1863 | -
5-aminolevulinate hydro-lyase (adding 5-aminolevulinate and cyclizing; porphobilinogen-forming) | H(+) + 2 H2O + porphobilinogen(1-) ⇌ 2 5-aminolevulinate | intracellular | 4.2.1.24 | Rsph17025_1498 or MetaCyc_GHE1_2825_MONOMER | -
(S)-4-Amino-5-oxopentanoate 4,5-aminomutase | 5-aminolevulinate ⇌ (S)-4-amino-5-oxopentanoic acid zwitterion | intracellular | 5.4.3.8 | Rsph17025_3050 or MetaCyc_GHE1_4376_MONOMER | -
L-glutamate-semialdehyde: NADP+ oxidoreductase(L-glutamyl-tRNA(Glu)-forming) | H(+) + NADPH + L-glutamyl-tRNA(Glu) ⇌ (S)-4-amino-5-oxopentanoic acid zwitterion + NADP(+) + tRNA(Glu) | intracellular | 1.2.1.70 | - | -
magnesium-protoporphyrin-IX 13-monomethyl ester,NADPH:oxygen oxidoreductase (hydroxylating) | 2 H2O + NADP(+) + divinyl protochlorophyllide a ⇌ H(+) + dioxygen + NADPH + 131-oxo-magnesium-protoporphyrin IX 13-monomethyl ester | intracellular | 1.14.13.81 | Rsph17025_1000 or Rsph17025_1014 or MetaCyc_GHE1_2328_MONOMER | -
R06270 | AH2 + divinyl protochlorophyllide a ⇌ an oxidized electron acceptor + 131-oxo-magnesium-protoporphyrin IX 13-monomethyl ester | intracellular | - | Rsph17025_1014 or Rsph17025_1000 | -
R06269 | AH2 + 131-oxo-magnesium-protoporphyrin IX 13-monomethyl ester ⇌ an oxidized electron acceptor + 131-hydroxy-magnesium-protoporphyrin IX 13-monomethyl ester | intracellular | - | Rsph17025_1014 or Rsph17025_1000 | -
R06268 | H2O + an oxidized electron acceptor + magnesium-protoporphyrin IX 13-monomethyl ester ⇌ AH2 + 131-hydroxy-magnesium-protoporphyrin IX 13-monomethyl ester | intracellular | - | Rsph17025_1014 or Rsph17025_1000 | -
magnesium-protoporphyrin-IX 13-monomethyl ester,NADPH:oxygen oxidoreductase (hydroxylating) | 2 H2O + NADP(+) + 131-oxo-magnesium-protoporphyrin IX 13-monomethyl ester ⇌ H(+) + dioxygen + NADPH + 131-hydroxy-magnesium-protoporphyrin IX 13-monomethyl ester | intracellular | 1.14.13.81 | Rsph17025_1000 or Rsph17025_1014 or MetaCyc_GHE1_2328_MONOMER | -
magnesium-protoporphyrin-IX 13-monomethyl ester,NADPH:oxygen oxidoreductase (hydroxylating) | H2O + NADP(+) + 131-hydroxy-magnesium-protoporphyrin IX 13-monomethyl ester ⇌ H(+) + dioxygen + NADPH + magnesium-protoporphyrin IX 13-monomethyl ester | intracellular | 1.14.13.81 | Rsph17025_1000 or Rsph17025_1014 or MetaCyc_GHE1_2328_MONOMER | -
S-adenosyl-L-methionine:magnesium-protoporphyrin-IX O-methyltransferase | S-adenosyl-L-homocysteine + magnesium-protoporphyrin IX 13-monomethyl ester ⇌ S-adenosyl-L-methionine + Mg-protoporphyrin | intracellular | 2.1.1.11 | Rsph17025_1006 or MetaCyc_GHE1_2334_MONOMER | -
coproporphyrinogen-III:S-adenosyl-L-methionine oxidoreductase(decarboxylating) | 2 CO(2) + 2 5'-deoxyadenosine + protoporphyrinogen(2-) + 2 L-methionine zwitterion ⇌ 2 S-adenosyl-L-methionine + coproporphyrinogen III(4-) | intracellular | 1.3.99.22 | Rsph17025_0531 or Rsph17025_0977 or Rsph17025_2661 or Rsph17025_0548 or MetaCyc_GHE1_1860_MONOMER or MetaCyc_GHE1_2305_MONOMER or MetaCyc_GHE1_3988_MONOMER | -
S-adenosyl-L-methionine:uroporphyrin-III C-methyltransferase | H(+) + 2 S-adenosyl-L-homocysteine + dihydrosirohydrochlorin ⇌ 2 S-adenosyl-L-methionine + uroporphyrinogen III(8-) | intracellular | 2.1.1.107 | Rsph17025_0340 or Rsph17025_1526 | -
S-adenosyl-L-methionine:cobalt-factor-II C20-methyltransferase | H(+) + S-adenosyl-L-homocysteine + cobalt-factor III ⇌ S-adenosyl-L-methionine + cobalt-sirohydrochlorin | intracellular | 2.1.1.151 | Rsph17025_1520 | -
R05809 | S-adenosyl-L-homocysteine + cobalt-precorrin 4 ⇌ S-adenosyl-L-methionine + cobalt-precorrin 3 | intracellular | 2.1.1.131 | Rsph17025_1521 | -
cobalt-precorrin-4 methyltransferase | H(+) + S-adenosyl-L-homocysteine + cobalt-precorrin 5 ⇌ S-adenosyl-L-methionine + cobalt-precorrin 4 | intracellular | 2.1.1.133 | Rsph17025_1525 | -
S-adenosyl-L-methionine:precorrin-4 C20-methyltransferase | H(+) + precorrin-3A(7-) + S-adenosyl-L-homocysteine ⇌ S-adenosyl-L-methionine + dihydrosirohydrochlorin | intracellular | 2.1.1.130 | Rsph17025_1520 | -
S-adenosyl-L-methionine:precorrin-3B C17-methyltransferase | 2 H(+) + precorrin-4(8-) + S-adenosyl-L-homocysteine ⇌ precorrin-3B(7-) + S-adenosyl-L-methionine | intracellular | 2.1.1.131 | Rsph17025_1521 | -
S-adenosyl-L-methionine:precorrin-4 C11 methyltransferase | H(+) + precorrin-5(8-) + S-adenosyl-L-homocysteine ⇌ precorrin-4(8-) + S-adenosyl-L-methionine | intracellular | 2.1.1.133 | Rsph17025_1525 or MetaCyc_GHE1_2852_MONOMER | -
R05219 | 2 H(+) + precorrin-6A + S-adenosyl-L-homocysteine + acetate ⇌ precorrin-5(8-) + S-adenosyl-L-methionine + H2O | intracellular | 2.1.1.152 | Rsph17025_1527 | -
S-Adenosyl-L-methionine:1-precorrin-6Y C5,15-methyltransferase (C-12-decarboxylating) | 2 H(+) + CO(2) + precorrin-8X(7-) + 2 S-adenosyl-L-homocysteine ⇌ 2 S-adenosyl-L-methionine + precorrin-6B | intracellular | 2.1.1.132 | Rsph17025_1523 or MetaCyc_GHE1_2850_MONOMER | -
R09062 | S-adenosyl-L-homocysteine + Bacteriochlorophyllide d ⇌ 3-Vinylbacteriochlorophyllide d + S-adenosyl-L-methionine + H2O | intracellular | - | Rsph17025_1011 | -
precorrin-6Y:NADP+ oxidoreductase | H(+) + H(+) + precorrin-6A + NADPH ⇌ NADP(+) + precorrin-6B | intracellular | 1.3.1.54 | Rsph17025_1522 | -
R05812 | H(+) + cobalt-precorrin-6A + NADPH ⇌ NADP(+) + cobalt-dihydro-precorrin 6 | intracellular | 1.3.1.54 | Rsph17025_1522 | -
R09058 | 3 H(+) + H(+) + Geranylgeranyl diphosphate + 3 NADPH + Bacteriochlorophyllide a ⇌ diphosphate(3-) + bacteriochlorophyll a + 3 NADP(+) | intracellular | - | Rsph17025_1016 or Rsph17025_1018 | -
R09057 | 3 H(+) + Bacteriochlorophyllide b + Geranylgeranyl diphosphate + 3 NADPH ⇌ diphosphate(3-) + 3 NADP(+) + Bacterio-chlorophyll b | intracellular | - | Rsph17025_1016 or Rsph17025_1018 | -
chlorophyllide-a:NADP+ oxidoreductase | H(+) + NADPH + divinyl protochlorophyllide a ⇌ NADP(+) + monovinyl protochlorophyllide a | intracellular | 1.3.1.33, 1.3.1.75 | Rsph17025_1015 or MetaCyc_GHE1_1221_MONOMER | -
R06271 | 2 H(+) + divinyl protochlorophyllide a ⇌ monovinyl protochlorophyllide a | intracellular | - | Rsph17025_1015 | -
ATP-dependent ferredoxin:protochlorophyllide-a 7,8-oxidoreductase | reduced ferredoxin + 2 ATP + chlorophyllide a ⇌ oxidized ferredoxin + 2 ADP + 2 phosphate + monovinyl protochlorophyllide a | intracellular | 1.3.7.7 | Rsph17025_1007 or Rsph17025_1009 or Rsph17025_1010 | -
Chlorophyllide-a:NADP+ 7,8-oxidoreductase | H(+) + NADPH + monovinyl protochlorophyllide a ⇌ NADP(+) + chlorophyllide a | intracellular | 1.3.1.33 | Rsph17025_1007 or Rsph17025_1009 or Rsph17025_1010 | -
chlorophyllide-a:phytyl-diphosphate phytyltransferase | H(+) + diphosphate(3-) + chlorophyll a ⇌ H(+) + chlorophyllide a + Phytyl diphosphate | intracellular | 2.5.1.62, 3.1.1.14 | Rsph17025_1016 | -
3-vinylbacteriochlorophyllide-a:ferredoxin oxidoreductase | reduced ferredoxin + chlorophyllide a ⇌ 3-Vinylbacteriochlorophyllide a + oxidized ferredoxin | intracellular | - | Rsph17025_2034 or Rsph17025_2035 or Rsph17025_2036 | -
3-hydroxyethylbacteriochlorophyllide-a hydro-lyase (3-vinylbacteriochlorophyllide-a-forming) | 3-Vinylbacteriochlorophyllide a + H2O ⇌ 3-Hydroxyethylbacteriochlorophyllide a | intracellular | 4.2.1.- | Rsph17025_1011 | -
3-hydroxyethylbacteriochlorophyllide-a:ferredoxin oxidoreductase | reduced ferredoxin + 3-hydroxyethylchlorophyllide a ⇌ oxidized ferredoxin + 3-Hydroxyethylbacteriochlorophyllide a | intracellular | - | Rsph17025_2034 or Rsph17025_2035 or Rsph17025_2036 | -
R09055 | 3-Hydroxyethylbacteriochlorophyllide a ⇌ Bacteriochlorophyllide a | intracellular | 1.-.-.- | Rsph17025_2037 | -
3-hydroxyethylchlorophyllide-a hydro-lyase (chlorophyllide-a-forming) | H2O + chlorophyllide a ⇌ 3-hydroxyethylchlorophyllide a | intracellular | 4.2.1.- | Rsph17025_1011 | -
chlorophyll chlorophyllidohydrolase | H2O + chlorophyll a ⇌ H(+) + phytol + chlorophyllide a | intracellular | 3.1.1.14 | Rsph17025_1016 | -
chlorophyll chlorophyllidohydrolase | H(+) + phytol + chlorophyllide b ⇌ chlorophyll b + H2O | intracellular | 3.1.1.14 | Rsph17025_1016 | -
chlorophyllide-b:phytyl-diphosphate phytyltransferase | H(+) + chlorophyll b + diphosphate(3-) ⇌ H(+) + Phytyl diphosphate + chlorophyllide b | intracellular | 2.5.1.-, 2.5.1.62 | Rsph17025_1016 | -
protoheme IX farnesyltransferase | H2O + heme b + Farnesyl diphosphate ⇌ diphosphate(3-) + ferroheme o | intracellular | 2.5.1.- | Rsph17025_0615 or MetaCyc_GHE1_1944_MONOMER | -
R07412 | ferroheme o ⇌ heme a | intracellular | - | Rsph17025_3812 | -
L-glutamate:tRNA(Glu) ligase (AMP-forming) | ATP + L-glutamate + tRNA(Glu) ⇌ diphosphate(3-) + AMP + L-glutamyl-tRNA(Glu) | intracellular | 6.1.1.17, 6.1.1.24 | Rsph17025_0382 or Rsph17025_3092 or MetaCyc_GHE1_4418_MONOMER or MetaCyc_GHE1_1711_MONOMER or MetaCyc_GHE1_2492_MONOMER | -
R05222 | H(+) + GTP + adenosylcobinamide phosphate(1-) ⇌ diphosphate(3-) + adenosylcobinamide-GDP | intracellular | 2.7.7.62 | Rsph17025_0481 or MetaCyc_GHE1_1810_MONOMER | -
R05223 | H(+) + GMP(3-) + adenosylcobalamin ⇌ adenosylcobinamide-GDP + alpha-ribazole | intracellular | 2.7.8.26 | Rsph17025_1055 | -
Uroporphyrinogen-III carboxy-lyase | 4 H(+) + uroporphyrinogen III(8-) ⇌ 4 CO(2) + coproporphyrinogen III(4-) | intracellular | 4.1.1.37 | Rsph17025_0550 or MetaCyc_GHE1_1879_MONOMER | -
Coproporphyrinogen:oxygen oxidoreductase(decarboxylating) | 2 H(+) + dioxygen + coproporphyrinogen III(4-) ⇌ 2 CO(2) + 2 H2O + protoporphyrinogen(2-) | intracellular | 1.3.3.3 | Rsph17025_0548 or Rsph17025_0531 or Rsph17025_0977 or Rsph17025_2661 or MetaCyc_GHE1_1877_MONOMER | -
Uroporphyrinogen I carboxy-lyase | 4 H(+) + uroporphyrinogen I ⇌ 4 CO(2) + coproporphyrinogen I | intracellular | 4.1.1.37 | Rsph17025_0550 or MetaCyc_GHE1_1879_MONOMER | -
protoporphyrinogen-IX:oxygen oxidoreductase | 3 hydrogen peroxide + Protoporphyrin ⇌ protoporphyrinogen(2-) + 3 dioxygen | intracellular | 1.3.3.4 | - | -
Hydroxymethylbilane hydro-lyase(cyclizing) | H2O + uroporphyrinogen III(8-) ⇌ preuroporphyrinogen(8-) | intracellular | 4.2.1.75 | Rsph17025_2913 or Rsph17025_4324 | -
porphobilinogen:(4-[2-carboxyethyl]-3-[carboxymethyl]pyrrol-2-yl)methyltransferase (hydrolysing) | H2O + 4 porphobilinogen(1-) ⇌ 4 NH4(+) + preuroporphyrinogen(8-) | intracellular | 2.5.1.61, 4.2.1.24, 4.3.1.8 | Rsph17025_0551 | -
Magnesium-protoporphyrin IX chelatase | H2O + ATP + Mg(2+) + Protoporphyrin ⇌ 3 H(+) + ADP + phosphate + Mg-protoporphyrin | intracellular | 6.6.1.1 | Rsph17025_1008 or Rsph17025_1021 or Rsph17025_1022 or MetaCyc_GHE1_2349_MONOMER or MetaCyc_GHE1_2350_MONOMER | -
protoheme ferro-lyase (protoporphyrin-forming) | 2 H(+) + heme b ⇌ Fe(2+) + Protoporphyrin | intracellular | 4.99.1.1 | Rsph17025_2635 or MetaCyc_GHE1_3962_MONOMER | -
S-Adenosyl-L-methionine:uroporphyrin-III C-methyltransferase | H(+) + 2 H(+) + siroheme ⇌ Fe(2+) + sirohydrochlorin | intracellular | 4.99.1.4 | MetaCyc_GHE1_2853_MONOMER | -
Precorrin 8X 11,12-methylmutase | H(+) + precorrin-8X(7-) ⇌ hydrogenobyrinate | intracellular | 5.4.1.2 | Rsph17025_1519 or MetaCyc_GHE1_2846_MONOMER | -
R05224 | 2 H2O + 2 ATP + 2 L-glutamine zwitterion + hydrogenobyrinate ⇌ 2 H(+) + 2 ADP + 2 L-glutamate + 2 phosphate + hydrogenobyrinate a,c-diamide | intracellular | 6.3.5.9 | Rsph17025_4334 or MetaCyc_GHE1_2960_MONOMER or MetaCyc_GHE1_3991_MONOMER or MetaCyc_GHE1_130_MONOMER or MetaCyc_GHE1_43_MONOMER | -
cobyrinate:L-glutamine amido-ligase (ADP-forming) | 2 H(+) + 2 ADP + 2 L-glutamate + 2 phosphate + cob(II)yrinic acid a,c diamide(4-) ⇌ cob(II)yrinate(6-) + 2 H2O + 2 ATP + 2 L-glutamine zwitterion | intracellular | 6.3.5.11 | Rsph17025_4334 | -
R05814 | cob(II)yrinate(6-) ⇌ cobalt-precorrin-8X | intracellular | 5.4.1.2 | Rsph17025_1519 | -
R05225 | 4 H(+) + 4 ADP + adenosylcobyrate + 4 L-glutamate + 4 phosphate ⇌ adenosylcob(III)yrinate a,c-diamide + 4 H2O + 4 ATP + 4 L-glutamine zwitterion | intracellular | 6.3.5.10 | Rsph17025_0384 or MetaCyc_GHE1_1713_MONOMER | -
ATP:cob(I)yrinic acid-a,c-diamide Cobeta-adenosyltransferase | H(+) + ATP + Cob(I)yrinate a,c diamide ⇌ adenosylcob(III)yrinate a,c-diamide + triphosphate(4-) | intracellular | 2.5.1.17 | Rsph17025_1514 | -
ATP:cobinamide Cobeta-adenosyltransferase | H(+) + cob(I)inamide + ATP ⇌ triphosphate(4-) + adenosylcobinamide | intracellular | 2.5.1.17 | Rsph17025_1514 or MetaCyc_GHE1_3882_MONOMER or MetaCyc_GHE1_2841_MONOMER | -
R05221 | H(+) + ADP + adenosylcobinamide phosphate(1-) ⇌ ATP + adenosylcobinamide | intracellular | 2.7.1.156 | Rsph17025_0481 | -
R06558 | H(+) + GTP + adenosylcobinamide ⇌ H(+) + GDP(2-) + adenosylcobinamide phosphate(1-) | intracellular | 2.7.1.156 | Rsph17025_0481 | -
adenosylcobyric acid:(R)-1-aminopropan-2-yl phosphate ligase | H(+) + ADP + adenosylcobinamide phosphate(1-) + phosphate ⇌ (R)-1-ammoniopropan-2-yl phosphate(1-) + ATP + adenosylcobyrate | intracellular | 6.3.1.10 | Rsph17025_0391 or Rsph17025_2355 | -
adenosylcobyric acid:(R)-1-aminopropan-2-ol ligase (ADP-forming) | H(+) + adenosylcobinamide + ADP + phosphate ⇌ (2R)-2-hydroxypropylammonium + ATP + adenosylcobyrate | intracellular | 6.3.1.10 | Rsph17025_0391 or Rsph17025_2355 | -
adenosylcobinamide amidohydrolase | H2O + adenosylcobinamide ⇌ (2R)-2-hydroxypropylammonium + adenosylcobyrate | intracellular | 3.5.1.90 | Rsph17025_0391 or Rsph17025_2355 | -
ATP:cob(I)alamin Co-beta-adenosyltransferase | H(+) + ATP + cob(I)alamin ⇌ triphosphate(4-) + adenosylcobalamin | intracellular | 2.5.1.17 | MetaCyc_GHE1_3882_MONOMER or MetaCyc_GHE1_2841_MONOMER | -
hydrogenobyrinic-acid-a,c-diamide:cobalt cobalt-ligase (ADP-forming) | H2O + ATP + Co(2+) + hydrogenobyrinate a,c-diamide ⇌ 3 H(+) + ADP + phosphate + cob(II)yrinic acid a,c diamide(4-) | intracellular | 6.6.1.2 | Rsph17025_1518 or Rsph17025_3073 or Rsph17025_3076 or MetaCyc_GHE1_2336_MONOMER or MetaCyc_GHE1_2845_MONOMER or MetaCyc_GHE1_4399_MONOMER or MetaCyc_GHE1_4402_MONOMER | -
Nicotinate-nucleotide:dimethylbenzimidazole phospho-D-ribosyltransferase | H(+) + alpha-ribazole 5'-phosphate(2-) + nicotinate ⇌ 5,6-dimethylbenzimidazole + nicotinate beta-D-ribonucleotide | intracellular | 2.4.2.21 | Rsph17025_1056 or MetaCyc_GHE1_2384_MONOMER | -
cobalt-precorrin 5A acylhydrolase | H(+) + acetaldehyde + Cobalt-precorrin 5B ⇌ 2 H(+) + H2O + cobalt-precorrin 5 | intracellular | 3.7.1.12 | Rsph17025_1524 | -

Genes: Rsph17025_1863, Rsph17025_0531, Rsph17025_0977, Rsph17025_2661, Rsph17025_0548, MetaCyc_GHE1_1860_MONOMER, MetaCyc_GHE1_2305_MONOMER, MetaCyc_GHE1_3988_MONOMER, Rsph17025_1015, Rsph17025_1014, Rsph17025_1000, MetaCyc_GHE1_2328_MONOMER, MetaCyc_GHE1_1877_MONOMER, Rsph17025_1016, Rsph17025_1007, Rsph17025_1009, Rsph17025_1010, Rsph17025_0615, MetaCyc_GHE1_1944_MONOMER, Rsph17025_2635, MetaCyc_GHE1_3962_MONOMER, Rsph17025_1006, MetaCyc_GHE1_2334_MONOMER, Rsph17025_1008, Rsph17025_1021, Rsph17025_1022, MetaCyc_GHE1_2349_MONOMER, MetaCyc_GHE1_2350_MONOMER, Rsph17025_0550, MetaCyc_GHE1_1879_MONOMER, Rsph17025_2913, Rsph17025_4324, Rsph17025_0340, Rsph17025_1526, Rsph17025_0551, Rsph17025_1498, MetaCyc_GHE1_2825_MONOMER, Rsph17025_3050, MetaCyc_GHE1_4376_MONOMER, Rsph17025_0382, Rsph17025_3092, MetaCyc_GHE1_4418_MONOMER, MetaCyc_GHE1_1711_MONOMER, MetaCyc_GHE1_2492_MONOMER, Rsph17025_1520, Rsph17025_1521, Rsph17025_1525, Rsph17025_1522, MetaCyc_GHE1_2852_MONOMER, Rsph17025_1527, Rsph17025_1519, MetaCyc_GHE1_2846_MONOMER, Rsph17025_4334, MetaCyc_GHE1_2960_MONOMER, MetaCyc_GHE1_3991_MONOMER, MetaCyc_GHE1_130_MONOMER, MetaCyc_GHE1_43_MONOMER, Rsph17025_1518, Rsph17025_3073, Rsph17025_3076, MetaCyc_GHE1_2336_MONOMER, MetaCyc_GHE1_2845_MONOMER, MetaCyc_GHE1_4399_MONOMER, MetaCyc_GHE1_4402_MONOMER, Rsph17025_1514, Rsph17025_0384, MetaCyc_GHE1_1713_MONOMER, MetaCyc_GHE1_3882_MONOMER, MetaCyc_GHE1_2841_MONOMER, Rsph17025_0481, MetaCyc_GHE1_1810_MONOMER, Rsph17025_1055, Rsph17025_1056, MetaCyc_GHE1_2384_MONOMER, Rsph17025_3812, Rsph17025_0391, Rsph17025_2355, Rsph17025_1523, MetaCyc_GHE1_2850_MONOMER, Rsph17025_1524, Rsph17025_2034, Rsph17025_2035, Rsph17025_2036, Rsph17025_1011, Rsph17025_2037, Rsph17025_1018, MetaCyc_GHE1_1221_MONOMER, MetaCyc_GHE1_2853_MONOMER

Subsystem: Porphyrin and chlorophyll metabolism